One subsystem of Tepidimicrobiaceae_MAG_08_testmultiplegenomes (TheMEMOLab/SalmonMicrobialGenomeAtlas_SMGA), a genome-scale metabolic model of an organism or community that the file does not name: 4 reactions and 4 genes.

1. Histidase
   L-histidine => Ammonium + Urocanate  (cytosol)
   Genes: Tepidimicrobiaceae_MAG_08__testmultiplegenomes.RAST.CDS.1427

2. Urocanase, EC 4.2.1.49
   H2O + Urocanate => 4-Imidazolone-5-propanoate  (cytosol)
   Genes: Tepidimicrobiaceae_MAG_08__testmultiplegenomes.RAST.CDS.1428

3. Imidazolonepropionase, EC 3.5.2, 3.5.2.7
   4-Imidazolone-5-propanoate + H2O => N-Formimidoyl-L-glutamate + H+  (cytosol)
   Genes: Tepidimicrobiaceae_MAG_08__testmultiplegenomes.RAST.CDS.973

4. Histidinol-phosphate aminotransferase (EC 2.6.1.9)
   2-Oxoglutarate + L-Histidinol phosphate <=> L-glutamate + 3-(Imidazol-4-yl)-2-oxopropyl phosphate  (cytosol)
   Genes: Tepidimicrobiaceae_MAG_08__testmultiplegenomes.RAST.CDS.624 and Tepidimicrobiaceae_MAG_08__testmultiplegenomes.RAST.CDS.624

Genes: Tepidimicrobiaceae_MAG_08__testmultiplegenomes.RAST.CDS.1427, Tepidimicrobiaceae_MAG_08__testmultiplegenomes.RAST.CDS.624, Tepidimicrobiaceae_MAG_08__testmultiplegenomes.RAST.CDS.973, Tepidimicrobiaceae_MAG_08__testmultiplegenomes.RAST.CDS.1428

Subsystem: Histidine metabolism